One subsystem of 1544416.3 (emmamglass/ProbioticsAndWomensHealth), a genome-scale metabolic model of Corynebacterium oculi: 9 reactions and 7 genes.
The model file names no subsystems; reactions are grouped by the subsystem or pathway that their identifiers have in BiGG, VMH, KEGG or MetaCyc, so a group may be only a fragment of its pathway.
Gene identifiers with a prefix, such as paed:G5B38_01195, appear to be sequence matches in KEGG and can belong to other species.

reaction | equation | compartment | EC | gene rule | PMID
3,4-Dihydroxyphenylglycolaldehyde Reductase | 3,4-Dihydroxymandelaldehyde + NADH + H+ <=> 3,4-Dihydroxyphenylethyleneglycol + NAD | cytosol | 1.1.1.1 | paed:G5B38_01195 or bln:Blon_1915 or ncl:C5F47_08205 or ret:RHE_CH00460 | -
3-Fumarylpyruvate Fumarylhydrolase | 3-Fumarylpyruvate + H2O => Pyruvate + H+ + Fumarate | cytosol | 3.7.1.-, 3.7.1.20, 3.7.1.5 | cee:CENDO_03430 | -
3,4-Dihydroxy-L-Phenylalanine:Oxygen 4,5-Oxidoreductase (Recyclizing) | L-Dopa + O2 => 4-(L-Alanin-3-yl)-2-hydroxy-cis,cis-muconate 6-semialdehyde + H+ | cytosol | 1.13.11.-, 1.13.11.29 | mtv:RVBD_0781 | -
5-Oxopent-3-ene-1,2,5-tricarboxylate carboxy-lyase | 5-Carboxy-2-oxohept-3-enedioate + H+ => 2-Hydroxyhepta-2,4-dienedioate + CO2 | cytosol | 4.1.1.68 | sti:Sthe_2803 | -
rxn02885 | 2-Oxohept-3-enedioate <=> 2-Hydroxyhepta-2,4-dienedioate | cytosol | 5.3.2.M1, 5.3.3.- | sti:Sthe_2803 | -
Homogentisate:oxygen 1,2-oxidoreductase (decyclizing) | Homogentisate + O2 => 4-Maleylacetoacetate + H+ | cytosol | 1.13.11.5 | - | -
4-Maleylacetoacetate cis-trans-isomerase | 4-Maleylacetoacetate <=> Fumarylacetoacetate | cytosol | 5.2.1.2 | - | -
4-Fumarylacetoacetate Fumarylhydrolase | Fumarylacetoacetate + H2O => H+ + Fumarate + Acetoacetate | cytosol | 3.7.1.2 | - | -
4-Hydroxyphenylpyruvate:oxygen oxidoreductase (decarboxylating) | 2 p-hydroxyphenylpyruvate + O2 => 2 4-Hydroxyphenylacetate + 2 CO2 | cytosol | 1.2.3.13 | - | -

Subsystem: Tyrosine metabolism